Halo_GEM_v2 (Halo-GEM): Histidine Metabolism
Organism: an organism that the file does not name
8 reactions and 10 genes.

- ATP + Alpha-D-Ribose 5-phosphate <=> AMP + H+ + 5-Phospho-alpha-D-ribose 1-diphosphate in the cytosol. Phosphoribosylpyrophosphate synthetase (EC 2.7.6.1), encoded by TD01GL001184.
- ATP + 5-Phospho-alpha-D-ribose 1-diphosphate => 1-(5-Phosphoribosyl)-ATP + Diphosphate in the cytosol. ATP phosphoribosyltransferase (EC 2.4.2.17), encoded by TD01GL002372 or TD01GL002328.
- 1-(5-Phosphoribosyl)-5-[(5-phosphoribosylamino)methylideneamino]imidazole-4-carboxamide <=> 5-[(5-phospho-1-deoxyribulos-1-ylamino)methylideneamino]-1-(5-phosphoribosyl)imidazole-4-carboxamide in the cytosol. 1-(5-phosphoribosyl)-5-[(5-phosphoribosylamino)methylideneamino)imidazole-4-carboxamide isomerase (EC 5.3.1.16), encoded by TD01GL003187.
- L-Glutamine + 5-[(5-phospho-1-deoxyribulos-1-ylamino)methylideneamino]-1-(5-phosphoribosyl)imidazole-4-carboxamide => 5-Amino-1-(5-Phospho-D-ribosyl)imidazole-4-carboxamide + D-erythro-1-(Imidazol-4-yl)glycerol 3-phosphate + L-Glutamate + H+ in the cytosol. Imidazole-glycerol-3-phosphate synthase (EC 2.4.2.-, 4.1.3.-), encoded by TD01GL003186 and TD01GL003188.
- D-erythro-1-(Imidazol-4-yl)glycerol 3-phosphate => H2O + 3-(Imidazol-4-yl)-2-oxopropyl phosphate in the cytosol. Imidazoleglycerol-phosphate dehydratase (EC 4.2.1.19), encoded by TD01GL003185.
- L-Glutamate + 3-(Imidazol-4-yl)-2-oxopropyl phosphate => 2-Oxoglutarate + L-Histidinol phosphate in the cytosol. Histidinol-phosphate transaminase (EC 2.6.1.9), encoded by TD01GL003196 or TD01GL000684.
- H2O + L-Histidinol phosphate => Phosphate + L-Histidinol in the cytosol. Histidinol-phosphatase (EC 3.1.3.15), encoded by TD01GL003185.
- H2O + L-Histidinol + 2 NAD+ => L-Histidine + 2 NADH + 3 H+ in the cytosol. Histidinol dehydrogenase (EC 1.1.1.23), encoded by TD01GL002327.